1316409.3 (emmamglass/Bacterial_Pathogens_GENRE_Database): Galactose metabolism
Organism: Streptococcus sp. HSISB1
26 reactions and 29 genes.
The model file names no subsystems; reactions are grouped by the subsystem or pathway that their identifiers have in BiGG, VMH, KEGG or MetaCyc, so a group may be only a fragment of its pathway.
The model names genes by KEGG entries, such as bbi:BBIF_0507. These are probably homologs, not this organism's own genes.

- H2O → beta D-Galactose in the cytosol. Galactan Galactohydrolase (EC 3.2.1.145, 3.2.1.23), encoded by bbi:BBIF_0507 or pmw:B2K_29645 or lpg:BB562_15875 or bsca:BBSC_0689 or arh:AHiyo8_44430 or fpal:HYN49_04050 or lrs:PX52LOC_03356.
- beta-Lactose + H2O ⇌ ALPHA-D-GLUCOSE + beta D-Galactose in the cytosol. Lactose galactohydrolase (EC 3.2.1.108), encoded by bbi:BBIF_0507 or pmw:B2K_29645 or lpg:BB562_15875 or fpal:HYN49_04050 or lrs:PX52LOC_03356.
- Melibiose + H2O ⇌ alpha-D-Galactose + ALPHA-D-GLUCOSE in the cytosol. Melibiose Galactohydrolase (EC 3.2.1.22), encoded by smn:SMA_0216.
- Melitose + H2O ⇌ Sucrose + alpha-D-Galactose in the cytosol. R06070 (EC 3.2.1.-, 3.2.1.22), encoded by smn:SMA_0216.
- H2O + Sucrose ⇌ D-Fructose + ALPHA-D-GLUCOSE in the cytosol. Sucrose Alpha-Glucohydrolase (EC 3.2.1.10, 3.2.1.20, 3.2.1.26), encoded by cbe:Cbei_0735 or slu:KE3_1745 or kpj:N559_3834.
- H2O + Stachyose ⇌ D-Fructose + Manninotriose in the cytosol. Stachyose Fructohydrolase (EC 3.2.1.26), encoded by slu:KE3_1745 or kpj:N559_3834.
- H2O + Melitose ⇌ D-Fructose + Melibiose in the cytosol. Raffinose Fructohydrolase (EC 3.2.1.26), encoded by slu:KE3_1745 or kpj:N559_3834.
- Manninotriose + H2O ⇌ Galactose + Melibiose in the cytosol. Manninotriose Galactohydrolase (EC 3.2.1.22), encoded by smn:SMA_0216.
- Galactosylglycerol + H2O ⇌ Glycerol + Galactose in the cytosol. Galactosylglycerol Galactohydrolase (EC 3.2.1.22), encoded by smn:SMA_0216.
- Melibiitol + H2O ⇌ Sorbitol + Galactose in the cytosol. Melibiitol Galactohydrolase (EC 3.2.1.22), encoded by smn:SMA_0216.
- Epimelibiose + H2O ⇌ D-Mannose + Galactose in the cytosol. Epimelibiose Galactohydrolase (EC 3.2.1.22), encoded by smn:SMA_0216.
- Galactinol + H2O ⇌ L-Inositol + Galactose in the cytosol. 3-O-Alpha-D-Galactosyl-1D-Myo-Inositol Galactohydrolase (EC 3.2.1.22), encoded by smn:SMA_0216.
- ATP + Galactose ⇌ D-Galactose 1-phosphate + ADP + H+ in the cytosol. ATP:D-galactose 1-phosphotransferase (EC 2.7.1.6), encoded by slu:KE3_0153.
- UDP-glucose + D-Galactose 1-phosphate ⇌ UDP-galactose + Glucose-1-phosphate in the cytosol. UDPglucose:alpha-D-galactose-1-phosphate uridylyltransferase (EC 2.7.7.12), encoded by eft:M395_05460 or slu:KE3_0154.
- UDP-glucose ⇌ UDP-galactose in the cytosol. 4-epimerase (EC 5.1.3.2), encoded by sif:Sinf_0208.
- Stachyose + H2O ⇌ Melitose + alpha-D-Galactose in the cytosol. R03634 (EC 3.2.1.22), encoded by smn:SMA_0216.
- beta-Lactose + Protein N-pros-phosphohistidine ⇌ Lactose-6-phosphate + Protein histidine in the cytosol. Protein-N(pai)-phosphohistidine:sugar N(pai)-phosphotransferase (EC 2.7.1.69), encoded by erm:EYR00_14535 or sga:GALLO_0187 or cac:CA_C2965 or sga:GALLO_0188 or lalw:BTM29_01680 or sagm:BSA_13380.
- H2O + Lactose-6-phosphate ⇌ beta-D-Glucose + 6-Phospho-D-galactose in the cytosol. Lactose 6-phosphate 6-phosphogalactohydrolase (EC 3.2.1.85), encoded by smn:SMA_0207.
- 6-Phospho-D-galactose ⇌ D-Tagatose 6-phosphate in the cytosol. D-Galactose 6-phosphate ketol-isomerase (EC 5.3.1.26), encoded by sga:GALLO_0178 or slu:KE3_0127.
- D-Tagatose 6-phosphate + ATP ⇌ D-Tagatose 1,6-biphosphate + ADP + H+ in the cytosol. ATP:D-tagatose-6-phosphate 1-phosphotransferase (EC 2.7.1.11, 2.7.1.144, 2.7.1.56), encoded by sga:GALLO_0179 or slu:KE3_0819.
- D-Tagatose 1,6-biphosphate ⇌ Glycerone-phosphate + Glyceraldehyde3-phosphate in the cytosol. D-Tagatose 1,6-Bisphosphate D-Glyceraldehyde-3-Phosphate-Lyase (Glycerone-Phosphate-Forming) (EC 4.1.2.40), encoded by sus:Acid_1436 or sif:Sinf_0185.
- CTP + D-Tagatose 6-phosphate ⇌ H+ + CDP + D-Tagatose 1,6-biphosphate in the cytosol. CTP:D-Tagatose 6-phosphate 1-phosphotransferase (EC 2.7.1.11), encoded by slu:KE3_0819.
- ITP + D-Tagatose 6-phosphate ⇌ H+ + IDP + D-Tagatose 1,6-biphosphate in the cytosol. ITP:D-Tagatose 6-phosphate 1-phosphotransferase (EC 2.7.1.11), encoded by slu:KE3_0819.
- UTP + D-Tagatose 6-phosphate ⇌ UDP + H+ + D-Tagatose 1,6-biphosphate in the cytosol. UTP:D-Tagatose 6-phosphate 1-phosphotransferase (EC 2.7.1.11), encoded by slu:KE3_0819.
- N-Acetyl-beta-D-galactosamine + Protein N-pros-phosphohistidine ⇌ N-Acetyl-D-galactosamine 6-phosphate + Protein histidine in the cytosol. Protein-N(pai)-phosphohistidine:N-Acetyl-D-galactosamine N(pai)-phosphotransferase (EC 2.7.1.69), encoded by sga:GALLO_0117.
- D-Chondrosamine + Protein N-pros-phosphohistidine ⇌ D-Galactosamine 6-phosphate + Protein histidine in the cytosol. Protein-N(Pai)-Phosphohistidine:D-Galactosamine N(Pai)-Phosphotransferase (EC 2.7.1.69), encoded by sga:GALLO_0117.

Genes: bbi:BBIF_0507, pmw:B2K_29645, lpg:BB562_15875, bsca:BBSC_0689, arh:AHiyo8_44430, fpal:HYN49_04050, lrs:PX52LOC_03356, sga:GALLO_0179, slu:KE3_0819, erm:EYR00_14535, sga:GALLO_0187, cac:CA_C2965, sga:GALLO_0188, lalw:BTM29_01680, sagm:BSA_13380, smn:SMA_0216, cbe:Cbei_0735, slu:KE3_1745, kpj:N559_3834, sus:Acid_1436, sif:Sinf_0185, sga:GALLO_0178, slu:KE3_0127, sif:Sinf_0208, smn:SMA_0207, slu:KE3_0153, eft:M395_05460, slu:KE3_0154, sga:GALLO_0117